Vitamin B6 metabolism in Helicobacter pylori Sat464
Subsystem of 794851.3 (emmamglass/PATHGENN), a genome-scale metabolic model of Helicobacter pylori Sat464. It holds 4 reactions and 4 genes.
The model file names no subsystems; reactions are grouped by the subsystem or pathway that their identifiers have in BiGG, VMH, KEGG or MetaCyc, so a group may be only a fragment of its pathway.
Identifiers like rhj:HZY79_12550 are KEGG genes, often of other species, which seem to stand in for this genome's matching genes.

reaction | equation | compartment | EC | gene rule | PMID
rxn03951_c: NAD-dependent threonine 4-phosphate dehydrogenase | 4-(Phosphonooxy)-threonine + NAD <-> 2-Amino-3-oxo-4-phosphonooxybutyrate + NADH + H+ | cytosol | 1.1.1.262 | rhj:HZY79_12550 or hpy:HP1583 | -
rxn05116_c: rxn05116 | H+ + 2-Amino-3-oxo-4-phosphonooxybutyrate -> 3-Amino-2-oxopropyl phosphate + CO2 | cytosol | - | rhj:HZY79_12550 or hpy:HP1583 | -
rxn04070_c: pyridoxine 5'-phosphate synthase | 3-Amino-2-oxopropyl phosphate + 1-deoxy-D-xylulose5-phosphate -> Pyridoxine phosphate + 2 H2O + Phosphate + H+ | cytosol | 2.6.99.2 | hpt:HPSAT_07750 | -
rxn03446_c: O-Phospho-4-hydroxy-L-threonine phospho-lyase (adding water) | H2O + 4-(Phosphonooxy)-threonine -> 4-Hydroxy-L-threonine + Phosphate | cytosol | 4.2.3.1 | hpt:HPSAT_00460 | -

Genes: rhj:HZY79_12550, hpy:HP1583, hpt:HPSAT_07750, hpt:HPSAT_00460